CHOtestFastaAA_SEED_model (natJimenez/eukaryo_methods): Nitrogen metabolism
Organism: an organism or community that the file does not name
3 reactions and 7 genes.
The model file names no subsystems; reactions are grouped by the subsystem or pathway that their identifiers have in BiGG, VMH, KEGG or MetaCyc, so a group may be only a fragment of its pathway.

1. carbonate hydro lyase carbon dioxide forming (rxn00102_c0), EC 4.2.1.1
   H+ + H2CO3 ⇌ H2O + CO2  (cytosol_0)
   Genes: unknown gene

2. carbonate hydro lyase carbon dioxide forming d0 (rxn00102_d0), EC 4.2.1.1
   H+ + H2CO3 ⇌ H2O + CO2  (stroma_0)
   Genes: unknown gene

3. nitrite NAD plus oxidoreductase (rxn00571_c0), EC 1.6.6.1, 1.7.1.1, 1.7.1.2
   NADH + H+ + Nitrate → H2O + NAD + Nitrite  (cytosol_0)
   Genes: EGV99097.1 or EGW13964.1 or EGW13030.1 or EGW02154.1 or EGV99007.1 or EGV92271.1 or EGW10664.1

Genes: EGV99097.1, EGW13964.1, EGW13030.1, EGW02154.1, EGV99007.1, EGV92271.1, EGW10664.1